A KEGG organism pathway
Organism: Bacillus sp. Man122 (Prokaryotes > Bacteria > Bacilli > Bacillus)
Genes are placed on KEGG's reference pathway by orthology. The organism may not use every step.
Only part of this genome's gene assignments is listed here. (part 2 of 3)

## Further reactions
  Decanoyl-[acp] + Malonyl-[acyl-carrier protein] <=> 3-Oxododecanoyl-[acp]. Decanoyl-[acp] + Malonyl-[acyl-carrier protein] <=> 3-Oxododecanoyl-[acp] + CO2 + Acyl-carrier protein (R04963, EC 2.3.1.179). Catalysed by 3-oxoacyl-[acyl-carrier-protein] synthase II: fabF.
  trans-Dodec-2-enoyl-[acp] <=> Dodecanoyl-[acyl-carrier protein]. Dodecanoyl-[acyl-carrier protein] + NAD+ <=> trans-Dodec-2-enoyl-[acp] + NADH + H+ (R04724, EC 1.3.1.9). Catalysed by enoyl-[acyl-carrier protein] reductase I: fabI.
  trans-Dodec-2-enoyl-[acp] <=> Dodecanoyl-[acyl-carrier protein]. Dodecanoyl-[acyl-carrier protein] + NADP+ <=> trans-Dodec-2-enoyl-[acp] + NADPH + H+ (R04725, EC 1.3.1.10). Catalysed by enoyl-[acyl-carrier protein] reductase I: fabI.
  Dodecanoyl-[acyl-carrier protein] + Malonyl-[acyl-carrier protein] <=> 3-Oxotetradecanoyl-[acp]. Dodecanoyl-[acyl-carrier protein] + Malonyl-[acyl-carrier protein] <=> 3-Oxotetradecanoyl-[acp] + CO2 + Acyl-carrier protein (R04726, EC 2.3.1.179). Catalysed by 3-oxoacyl-[acyl-carrier-protein] synthase II: fabF.
  trans-Tetradec-2-enoyl-[acp] <=> Tetradecanoyl-[acp]. Tetradecanoyl-[acp] + NAD+ <=> trans-Tetradec-2-enoyl-[acp] + NADH + H+ (R04966, EC 1.3.1.9). Catalysed by enoyl-[acyl-carrier protein] reductase I: fabI.
  trans-Tetradec-2-enoyl-[acp] <=> Tetradecanoyl-[acp]. Tetradecanoyl-[acp] + NADP+ <=> trans-Tetradec-2-enoyl-[acp] + NADPH + H+ (R04967, EC 1.3.1.10). Catalysed by enoyl-[acyl-carrier protein] reductase I: fabI.
  Tetradecanoyl-[acp] + Malonyl-[acyl-carrier protein] <=> 3-Oxohexadecanoyl-[acp]. Tetradecanoyl-[acp] + Malonyl-[acyl-carrier protein] <=> 3-Oxohexadecanoyl-[acp] + CO2 + Acyl-carrier protein (R04968, EC 2.3.1.179). Catalysed by 3-oxoacyl-[acyl-carrier-protein] synthase II: fabF.
  trans-Hexadec-2-enoyl-[acp] <=> Hexadecanoyl-[acp]. Hexadecanoyl-[acp] + NAD+ <=> trans-Hexadec-2-enoyl-[acp] + NADH + H+ (R04969, EC 1.3.1.9). Catalysed by enoyl-[acyl-carrier protein] reductase I: fabI.
  trans-Hexadec-2-enoyl-[acp] <=> Hexadecanoyl-[acp]. Hexadecanoyl-[acp] + NADP+ <=> trans-Hexadec-2-enoyl-[acp] + NADPH + H+ (R04970, EC 1.3.1.10). Catalysed by enoyl-[acyl-carrier protein] reductase I: fabI.
  Hexanoyl-CoA <=> trans-Hex-2-enoyl-CoA. Hexanoyl-CoA + FAD <=> trans-Hex-2-enoyl-CoA + FADH2 (R04751, EC 1.3.8.1). Catalysed by butyryl-CoA dehydrogenase: acdA (MAK48_19200).
  Butanoyl-CoA <=> Crotonoyl-CoA. Butanoyl-CoA + FAD <=> FADH2 + Crotonoyl-CoA (R01175, EC 1.3.8.1). Catalysed by butyryl-CoA dehydrogenase: acdA.
  Acetyl-CoA <=> Malonyl-CoA. ATP + Acetyl-CoA + HCO3- <=> ADP + Orthophosphate + Malonyl-CoA (R00742, EC 6.4.1.2). Catalysed by acetyl-CoA carboxylase carboxyl transferase subunit beta: accD (MAK48_14955).
  Catechol <=> 2-Hydroxymuconate semialdehyde. Catechol + Oxygen <=> 2-Hydroxymuconate semialdehyde (R00816, EC 1.13.11.2). Catalysed by catechol 2,3-dioxygenase: catE (MAK48_04475).
  4-Methylcatechol <=> 2-Hydroxy-5-methyl-cis,cis-muconic semialdehyde. 4-Methylcatechol + Oxygen <=> 2-Hydroxy-5-methyl-cis,cis-muconic semialdehyde (R05295, EC 1.13.11.2). Catalysed by catechol 2,3-dioxygenase: catE.
  Pyruvate <=> Oxaloacetate. ATP + Pyruvate + HCO3- <=> ADP + Orthophosphate + Oxaloacetate (R00344, EC 6.4.1.1). Catalysed by pyruvate carboxylase: pyc (MAK48_08070).
  2-Oxoglutarate <=> L-Glutamate. L-Glutamate + NADP+ + H2O <=> 2-Oxoglutarate + Ammonia + NADPH + H+ (R00248, EC 1.4.1.13). Catalysed by glutamate synthase (NADPH) large chain: gltB (MAK48_10185).
  3-Phospho-D-glyceroyl phosphate <=> D-Glyceraldehyde 3-phosphate. D-Glyceraldehyde 3-phosphate + Orthophosphate + NAD+ <=> 3-Phospho-D-glyceroyl phosphate + NADH + H+ (R01061, EC 1.2.1.12). Catalysed by glyceraldehyde 3-phosphate dehydrogenase (phosphorylating): gap (MAK48_17520).
  D-Glyceraldehyde 3-phosphate <=> Glycerone phosphate (R01015, EC 5.3.1.1). Catalysed by triosephosphate isomerase (TIM): tpiA (MAK48_17510).
  D-Fructose 1,6-bisphosphate <=> D-Fructose 6-phosphate. D-Fructose 1,6-bisphosphate + H2O <=> D-Fructose 6-phosphate + Orthophosphate (R00762, EC 3.1.3.11). Catalysed by fructose-1,6-bisphosphatase II: glpX (MAK48_19160).
  Pyruvate <=> (S)-2-Acetolactate. (S)-2-Acetolactate + CO2 <=> 2 Pyruvate (R00226, EC 2.2.1.6). Catalysed by acetolactate synthase I/II/III large subunit: ilvB (MAK48_14500); acetolactate synthase I/III small subunit: ilvN (MAK48_14495).
  2-Oxobutanoate <=> (S)-2-Aceto-2-hydroxybutanoate. Pyruvate + 2-Oxobutanoate <=> (S)-2-Aceto-2-hydroxybutanoate + CO2 (R08648, EC 2.2.1.6). Catalysed by acetolactate synthase I/II/III large subunit: ilvB; acetolactate synthase I/III small subunit: ilvN.
  Phosphoenolpyruvate <=> Pyruvate. ATP + Pyruvate <=> ADP + Phosphoenolpyruvate (R00200, EC 2.7.1.40). Catalysed by pyruvate kinase: pyk (MAK48_14940).
  (1R,6R)-6-Hydroxy-2-succinylcyclohexa-2,4-diene-1-carboxylate <=> 2-Succinylbenzoate. 2-Succinylbenzoate + H2O <=> (1R,6R)-6-Hydroxy-2-succinylcyclohexa-2,4-diene-1-carboxylate (R04031, EC 4.2.1.113). Catalysed by o-succinylbenzoate synthase: menC (MAK48_15745).
  3-(Imidazol-4-yl)-2-oxopropyl phosphate <=> L-Histidinol phosphate. L-Histidinol phosphate + 2-Oxoglutarate <=> 3-(Imidazol-4-yl)-2-oxopropyl phosphate + L-Glutamate (R03243, EC 2.6.1.9). Catalysed by histidinol-phosphate aminotransferase: hisC (MAK48_11475).
  L-Histidinol phosphate <=> L-Histidinol. L-Histidinol phosphate + H2O <=> L-Histidinol + Orthophosphate (R03013, EC 3.1.3.15). Catalysed by histidinol-phosphatase (PHP family): hisJ (MAK48_15170).
  L-Histidinol <=> L-Histidinal. L-Histidinol + NAD+ <=> L-Histidinal + NADH + H+ (R03012, EC 1.1.1.23). Catalysed by histidinol dehydrogenase: hisD (MAK48_18010).
  L-Histidinal <=> L-Histidine. L-Histidinal + H2O + NAD+ <=> L-Histidine + NADH + H+ (R01163, EC 1.1.1.23). Catalysed by histidinol dehydrogenase: hisD.
  L-Glutamate <=> L-Glutamyl-tRNA(Glu). tRNA(Glu) + L-Glutamate + ATP <=> L-Glutamyl-tRNA(Glu) + Diphosphate + AMP (R05578, EC 6.1.1.24). Catalysed by nondiscriminating glutamyl-tRNA synthetase: gltX (MAK48_00605).
  Uroporphyrinogen III <=> Coproporphyrinogen III. Uroporphyrinogen III <=> Coproporphyrinogen III + 4 CO2 (R03197, EC 4.1.1.37). Catalysed by uroporphyrinogen decarboxylase: hemE (MAK48_05525).
  Glycolate + Oxygen <=> Glyoxylate + Hydrogen peroxide (R00475, EC 1.1.3.15). Catalysed by glycolate dehydrogenase FAD-linked subunit: glcD (MAK48_14690).
  Malonyl-[acp] methyl ester <=> 3-Ketoglutaryl-[acp] methyl ester. Malonyl-[acp] methyl ester + Malonyl-[acyl-carrier protein] <=> 3-Ketoglutaryl-[acp] methyl ester + CO2 + Acyl-carrier protein (R10115, EC 2.3.1.179). Catalysed by 3-oxoacyl-[acyl-carrier-protein] synthase II: fabF.
  Enoylglutaryl-[acp] methyl ester <=> Glutaryl-[acp] methyl ester. Enoylglutaryl-[acp] methyl ester + NADPH + H+ <=> Glutaryl-[acp] methyl ester + NADP+ (R10118, EC 1.3.1.10). Catalysed by enoyl-[acyl-carrier protein] reductase I: fabI.
  Glutaryl-[acp] methyl ester <=> 3-Ketopimeloyl-[acp] methyl ester. Glutaryl-[acp] methyl ester + Malonyl-[acyl-carrier protein] <=> 3-Ketopimeloyl-[acp] methyl ester + CO2 + Acyl-carrier protein (R10119, EC 2.3.1.179). Catalysed by 3-oxoacyl-[acyl-carrier-protein] synthase II: fabF.
  Enoylpimeloyl-[acp] methyl ester <=> Pimeloyl-[acyl-carrier protein] methyl ester. Enoylpimeloyl-[acp] methyl ester + NADPH + H+ <=> Pimeloyl-[acyl-carrier protein] methyl ester + NADP+ (R10122, EC 1.3.1.10). Catalysed by enoyl-[acyl-carrier protein] reductase I: fabI.
  5-Amino-6-(5'-phospho-D-ribitylamino)uracil <=> 5-Amino-6-(1-D-ribitylamino)uracil. 5-Amino-6-(5'-phospho-D-ribitylamino)uracil + H2O <=> 5-Amino-6-(1-D-ribitylamino)uracil + Orthophosphate (R07280, EC 3.1.3.104). Catalysed by 5-amino-6-(5-phospho-D-ribitylamino)uracil phosphatase: yitU (MAK48_06045).
  5-Amino-6-(1-D-ribitylamino)uracil + L-3,4-Dihydroxybutan-2-one 4-phosphate <=> 6,7-Dimethyl-8-(D-ribityl)lumazine. 5-Amino-6-(1-D-ribitylamino)uracil + L-3,4-Dihydroxybutan-2-one 4-phosphate <=> 6,7-Dimethyl-8-(D-ribityl)lumazine + 2 H2O + Orthophosphate (R04457, EC 2.5.1.78). Catalysed by 6,7-dimethyl-8-ribityllumazine synthase: ribH (MAK48_11795).
  6,7-Dimethyl-8-(D-ribityl)lumazine <=> Riboflavin. 2 6,7-Dimethyl-8-(D-ribityl)lumazine <=> Riboflavin + 5-Amino-6-(1-D-ribitylamino)uracil (R00066, EC 2.5.1.9). Catalysed by riboflavin synthase: ribE (MAK48_11805).
  Adenylyl-[sulfur-carrier protein] <=> Thiocarboxy-[sulfur-carrier protein]. [Enzyme]-S-sulfanylcysteine + Adenylyl-[sulfur-carrier protein] + Reduced acceptor <=> AMP + Thiocarboxy-[sulfur-carrier protein] + [Enzyme]-cysteine + Acceptor (R07461, EC 2.8.1.4). Catalysed by tRNA uracil 4-sulfurtransferase: thiI (MAK48_15150).
  D-Xylulose <=> D-Xylulose 5-phosphate. ATP + D-Xylulose <=> ADP + D-Xylulose 5-phosphate (R01639, EC 2.7.1.17). Catalysed by xylulokinase: xylB (MAK48_09715).
  N-Succinyl-LL-2,6-diaminoheptanedioate <=> LL-2,6-Diaminoheptanedioate. N-Succinyl-LL-2,6-diaminoheptanedioate + H2O <=> Succinate + LL-2,6-Diaminoheptanedioate (R02734, EC 3.5.1.18). Catalysed by succinyl-diaminopimelate desuccinylase: pepV (MAK48_15350).
  Deamino-NAD+ <=> NAD+. ATP + Deamino-NAD+ + Ammonia <=> AMP + Diphosphate + NAD+ (R00189, EC 6.3.1.5). Catalysed by NAD+ synthase: nadE (MAK48_01820).
  Glycine <=> Iminoglycine. Glycine + Oxygen <=> Iminoglycine + Hydrogen peroxide (R07463, EC 1.4.3.19). Catalysed by glycine oxidase: thiO (MAK48_06330).
  Oxaloacetate + Propanoyl-CoA <=> 2-Methylcitrate. 2-Methylcitrate + CoA <=> Propanoyl-CoA + Oxaloacetate + H2O (R00931, EC 2.3.3.5). Catalysed by 2-methylcitrate synthase: citZ.
  (2S,3R)-3-Hydroxybutane-1,2,3-tricarboxylate <=> Succinate. (2S,3R)-3-Hydroxybutane-1,2,3-tricarboxylate <=> Pyruvate + Succinate (R00409, EC 4.1.3.30). Catalysed by methylisocitrate lyase: prpB (MAK48_12250).
  4-Methyl-2-oxopentanoate + Thiamin diphosphate <=> 3-Methyl-1-hydroxybutyl-ThPP + CO2 (R07601, EC 1.2.4.4). Catalysed by 2-oxoisovalerate dehydrogenase E1 component subunit alpha: bfmBAA (MAK48_12215).
  3-Methyl-1-hydroxybutyl-ThPP + Enzyme N6-(lipoyl)lysine <=> [Dihydrolipoyllysine-residue (2-methylpropanoyl)transferase] S-(3-methylbutanoyl)dihydrolipoyllysine + Thiamin diphosphate (R07602, EC 1.2.4.4). Catalysed by 2-oxoisovalerate dehydrogenase E1 component subunit alpha: bfmBAA.
  [Dihydrolipoyllysine-residue (2-methylpropanoyl)transferase] S-(3-methylbutanoyl)dihydrolipoyllysine <=> 3-Methylbutanoyl-CoA + Enzyme N6-(dihydrolipoyl)lysine. 3-Methylbutanoyl-CoA + Enzyme N6-(dihydrolipoyl)lysine <=> CoA + [Dihydrolipoyllysine-residue (2-methylpropanoyl)transferase] S-(3-methylbutanoyl)dihydrolipoyllysine (R04097, EC 2.3.1.168). Catalysed by 2-oxoisovalerate dehydrogenase E2 component (dihydrolipoyl transacylase): bfmBB (MAK48_12205).
  (S)-3-Hydroxy-3-methylglutaryl-CoA <=> Acetoacetate. (S)-3-Hydroxy-3-methylglutaryl-CoA <=> Acetyl-CoA + Acetoacetate (R01360, EC 4.1.3.4). Catalysed by hydroxymethylglutaryl-CoA lyase: ldeG (MAK48_10060).
  Oxaloacetate <=> Phosphoenolpyruvate. ATP + Oxaloacetate <=> ADP + Phosphoenolpyruvate + CO2 (R00341, EC 4.1.1.49). Catalysed by phosphoenolpyruvate carboxykinase (ATP): pckA (MAK48_15635).
  1-Deoxy-D-xylulose 5-phosphate <=> 2-C-Methyl-D-erythritol 4-phosphate. 2-C-Methyl-D-erythritol 4-phosphate + NADP+ <=> 1-Deoxy-D-xylulose 5-phosphate + NADPH + H+ (R05688, EC 1.1.1.267). Catalysed by 1-deoxy-D-xylulose-5-phosphate reductoisomerase: dxr (MAK48_08925).
  2-C-Methyl-D-erythritol 2,4-cyclodiphosphate <=> 1-Hydroxy-2-methyl-2-butenyl 4-diphosphate. 2-C-Methyl-D-erythritol 2,4-cyclodiphosphate + 2 Reduced ferredoxin <=> 1-Hydroxy-2-methyl-2-butenyl 4-diphosphate + H2O + 2 Oxidized ferredoxin (R08689, EC 1.17.7.1). Catalysed by (E)-4-hydroxy-3-methylbut-2-enyl-diphosphate synthase: ispG (MAK48_12735).
  2-C-Methyl-D-erythritol 2,4-cyclodiphosphate <=> 1-Hydroxy-2-methyl-2-butenyl 4-diphosphate. 1-Hydroxy-2-methyl-2-butenyl 4-diphosphate + H2O + Oxidized flavodoxin <=> 2-C-Methyl-D-erythritol 2,4-cyclodiphosphate + Reduced flavodoxin (R10859, EC 1.17.7.3). Catalysed by (E)-4-hydroxy-3-methylbut-2-enyl-diphosphate synthase: ispG.
  Oxaloacetate <=> L-Aspartate. L-Aspartate + 2-Oxoglutarate <=> Oxaloacetate + L-Glutamate (R00355, EC 2.6.1.1). Catalysed by aspartate aminotransferase: aspB (MAK48_11350).
  N-Acetyl-L-glutamate <=> N-Acetyl-L-glutamate 5-phosphate. ATP + N-Acetyl-L-glutamate <=> ADP + N-Acetyl-L-glutamate 5-phosphate (R02649, EC 2.7.2.8). Catalysed by acetylglutamate kinase: argB (MAK48_06085).
  N-Acetyl-L-glutamate 5-phosphate <=> N-Acetyl-L-glutamate 5-semialdehyde. N-Acetyl-L-glutamate 5-semialdehyde + Orthophosphate + NADP+ <=> N-Acetyl-L-glutamate 5-phosphate + NADPH + H+ (R03443, EC 1.2.1.38). Catalysed by N-acetyl-gamma-glutamyl-phosphate reductase: argC (MAK48_06075).
  Anthraniloyl-CoA <=> 2-Methylquinolin-4-ol. Anthraniloyl-CoA + 2 Malonyl-CoA <=> 2-Methylquinolin-4-ol + 3 CO2 + 3 CoA (R12049, EC 2.3.1.-). Catalysed by acyl carrier protein: acpP (MAK48_08605).
  Pantetheine 4'-phosphate <=> Dephospho-CoA. ATP + Pantetheine 4'-phosphate <=> Diphosphate + Dephospho-CoA (R03035, EC 2.7.7.3). Catalysed by pantetheine-phosphate adenylyltransferase: coaD (MAK48_08150).
  2-Dehydro-3-deoxy-D-arabino-heptonate 7-phosphate <=> 3-Dehydroquinate. 2-Dehydro-3-deoxy-D-arabino-heptonate 7-phosphate <=> 3-Dehydroquinate + Orthophosphate (R03083, EC 4.2.3.4). Catalysed by 3-dehydroquinate synthase: aroB (MAK48_11515).
  3-Dehydroquinate <=> 3-Dehydroshikimate. 3-Dehydroquinate <=> 3-Dehydroshikimate + H2O (R03084, EC 4.2.1.10). Catalysed by 3-dehydroquinate dehydratase I: aroD (MAK48_11710); 3-dehydroquinate dehydratase II: aroQ (MAK48_12430).
  Acetyl phosphate <=> Acetyl-CoA. Acetyl-CoA + Orthophosphate <=> CoA + Acetyl phosphate (R00230, EC 2.3.1.8). Catalysed by phosphate acetyltransferase: pta (MAK48_19450).
  10-Formyltetrahydrofolate <=> 5,10-Methenyltetrahydrofolate. 5,10-Methenyltetrahydrofolate + H2O <=> 10-Formyltetrahydrofolate + H+ (R01655, EC 3.5.4.9). Catalysed by methylenetetrahydrofolate dehydrogenase (NADP+) / methenyltetrahydrofolate cyclohydrolase: folD (MAK48_12350).
  5,10-Methenyltetrahydrofolate <=> 5,10-Methylenetetrahydrofolate. 5,10-Methylenetetrahydrofolate + NADP+ <=> 5,10-Methenyltetrahydrofolate + NADPH (R01220, EC 1.5.1.5). Catalysed by methylenetetrahydrofolate dehydrogenase (NADP+) / methenyltetrahydrofolate cyclohydrolase: folD.
  2-Oxo-3-hydroxy-4-phosphobutanoate <=> O-Phospho-4-hydroxy-L-threonine. O-Phospho-4-hydroxy-L-threonine + 2-Oxoglutarate <=> 2-Oxo-3-hydroxy-4-phosphobutanoate + L-Glutamate (R05085, EC 2.6.1.52). Catalysed by phosphoserine aminotransferase: serC (MAK48_05475).
  2-Dehydro-3-deoxy-6-phospho-D-gluconate <=> D-Glyceraldehyde 3-phosphate + Pyruvate (R05605, EC 4.1.2.14). Catalysed by 2-dehydro-3-deoxyphosphogluconate aldolase / (4S)-4-hydroxy-2-oxoglutarate aldolase: eda (MAK48_11200).
  Inosine <=> Hypoxanthine. Inosine + Orthophosphate <=> Hypoxanthine + alpha-D-Ribose 1-phosphate (R01863, EC 2.4.2.1). Catalysed by purine-nucleoside phosphorylase: deoD.
  Thiamin monophosphate <=> Thiamine. Thiamin monophosphate + H2O <=> Thiamine + Orthophosphate (R02135, EC 3.1.3.1). Catalysed by alkaline phosphatase: phoB, phoA.
  (S)-Dihydroorotate <=> Orotate. (S)-Dihydroorotate + NAD+ <=> Orotate + H+ + NADH (R01869, EC 1.3.1.14). Catalysed by dihydroorotate dehydrogenase electron transfer subunit: pyrK (MAK48_08410).
  Orotate + 5-Phospho-alpha-D-ribose 1-diphosphate <=> Orotidine 5'-phosphate. Orotidine 5'-phosphate + Diphosphate <=> Orotate + 5-Phospho-alpha-D-ribose 1-diphosphate (R01870, EC 2.4.2.10). Catalysed by orotate phosphoribosyltransferase: pyrE (MAK48_08425).
  Orotidine 5'-phosphate <=> UMP. Orotidine 5'-phosphate <=> UMP + CO2 (R00965, EC 4.1.1.23). Catalysed by orotidine-5'-phosphate decarboxylase: pyrF (MAK48_08420).
  ADP-glucose <=> Amylose. ADP-glucose + Amylose <=> ADP + Amylose (R02421, EC 2.4.1.21). Catalysed by starch synthase: glgA (MAK48_15830).
  L-Threonine <=> 2-Oxobutanoate. L-Threonine <=> 2-Oxobutanoate + Ammonia (R00996, EC 4.3.1.19). Catalysed by threonine dehydratase: ilvA (MAK48_11020).
  S-Adenosyl-L-homocysteine <=> S-Ribosyl-L-homocysteine. S-Adenosyl-L-homocysteine + H2O <=> S-Ribosyl-L-homocysteine + Adenine (R00194, EC 3.2.2.9). Catalysed by adenosylhomocysteine nucleosidase: mtnN.
  7,8-Dihydroneopterin 3'-triphosphate <=> 6-Pyruvoyltetrahydropterin. 7,8-Dihydroneopterin 3'-triphosphate <=> 6-Pyruvoyltetrahydropterin + Triphosphate (R04286, EC 4.2.3.12). Catalysed by 6-pyruvoyltetrahydropterin/6-carboxytetrahydropterin synthase: queD.
  L-Serine <=> O-Acetyl-L-serine. L-Serine + Acetyl-CoA <=> O-Acetyl-L-serine + CoA (R00586, EC 2.3.1.30). Catalysed by serine O-acetyltransferase: cysE (MAK48_00610).
  Ammonia <=> L-Glutamine. ATP + L-Glutamate + Ammonia <=> ADP + Orthophosphate + L-Glutamine (R00253, EC 6.3.1.2). Catalysed by glutamine synthetase: glnA (MAK48_09380).
  Chorismate <=> Anthranilate. Chorismate + Ammonia <=> Anthranilate + Pyruvate + H2O (R00985, EC 4.1.3.27). Catalysed by anthranilate synthase component I: trpE (MAK48_11505).
  Chorismate <=> Anthranilate. Chorismate + L-Glutamine <=> Anthranilate + Pyruvate + L-Glutamate (R00986, EC 4.1.3.27). Catalysed by anthranilate synthase component I: trpE.
  L-Tyrosine <=> 3-(4-Hydroxyphenyl)pyruvate. L-Tyrosine + 2-Oxoglutarate <=> 3-(4-Hydroxyphenyl)pyruvate + L-Glutamate (R00734, EC 2.6.1.1, 2.6.1.9). Catalysed by aspartate aminotransferase: aspB; histidinol-phosphate aminotransferase: hisC.
  Iminoaspartate <=> Quinolinate. Quinolinate + 2 H2O + Orthophosphate <=> Iminoaspartate + Glycerone phosphate (R04292, EC 2.5.1.72). Catalysed by quinolinate synthase: nadA (MAK48_14260).
  L-Aspartate <=> beta-Alanine. L-Aspartate <=> beta-Alanine + CO2 (R00489, EC 4.1.1.11). Catalysed by aspartate 1-decarboxylase: panD (MAK48_11370).
  (R)-Pantoate + beta-Alanine <=> Pantothenate. ATP + (R)-Pantoate + beta-Alanine <=> AMP + Diphosphate + Pantothenate (R02473, EC 6.3.2.1). Catalysed by pantoate--beta-alanine ligase: panC (MAK48_11375).
  Propanoyl-CoA <=> Propenoyl-CoA. Electron-transferring flavoprotein + Propanoyl-CoA <=> Reduced electron-transferring flavoprotein + Propenoyl-CoA (R04432, EC 1.3.8.1). Catalysed by butyryl-CoA dehydrogenase: acdA.
  3-Oxopropanoate <=> Acetyl-CoA. 3-Oxopropanoate + CoA + NAD+ <=> Acetyl-CoA + CO2 + NADH + H+ (R00705, EC 1.2.1.18, 1.2.1.27). Catalysed by malonate-semialdehyde dehydrogenase (acetylating) / methylmalonate-semialdehyde dehydrogenase: iolA (MAK48_20515).
  3-Oxopropanoate <=> Acetyl-CoA. 3-Oxopropanoate + CoA + NADP+ <=> Acetyl-CoA + CO2 + NADPH + H+ (R00706, EC 1.2.1.18). Catalysed by malonate-semialdehyde dehydrogenase (acetylating) / methylmalonate-semialdehyde dehydrogenase: iolA.
  Pantothenate <=> D-4'-Phosphopantothenate. ATP + Pantothenate <=> ADP + D-4'-Phosphopantothenate (R03018, EC 2.7.1.33). Catalysed by type I pantothenate kinase: coaA (MAK48_12060).
  L-Ribulose 5-phosphate <=> D-Xylulose 5-phosphate (R05850, EC 5.1.3.4). Catalysed by L-ribulose-5-phosphate 4-epimerase: araD (MAK48_14745).
  Acetyl-CoA + Malonyl-[acyl-carrier protein] <=> Acetoacetyl-[acp]. Acetyl-CoA + Malonyl-[acyl-carrier protein] <=> Acetoacetyl-[acp] + CoA + CO2 (R10707, EC 2.3.1.180). Catalysed by 3-oxoacyl-[acyl-carrier-protein] synthase III: fabHB (MAK48_05550), fabH (MAK48_06145).
  GTP <=> (8S)-3',8-Cyclo-7,8-dihydroguanosine 5'-triphosphate. GTP + S-Adenosyl-L-methionine + Reduced acceptor <=> (8S)-3',8-Cyclo-7,8-dihydroguanosine 5'-triphosphate + 5'-Deoxyadenosine + L-Methionine + Acceptor (R09394, EC 4.1.99.22). Catalysed by GTP 3',8-cyclase: moaA (MAK48_18955).
  (8S)-3',8-Cyclo-7,8-dihydroguanosine 5'-triphosphate <=> Precursor Z. (8S)-3',8-Cyclo-7,8-dihydroguanosine 5'-triphosphate + H2O <=> Precursor Z + Diphosphate (R11372, EC 4.6.1.17). Catalysed by cyclic pyranopterin monophosphate synthase: moaC (MAK48_03300).
  L-Serine <=> Pyruvate. L-Serine <=> Pyruvate + Ammonia (R00220, EC 4.3.1.19). Catalysed by threonine dehydratase: ilvA.
  8-Amino-7-(carboxyamino)nonanoate <=> Dethiobiotin. 8-Amino-7-(carboxyamino)nonanoate + ATP <=> Dethiobiotin + ADP + Orthophosphate (R12934, EC 6.3.3.3). Catalysed by dethiobiotin synthetase: bioD.
  dTDP-glucose <=> dTDP-4-oxo-6-deoxy-D-glucose. dTDP-glucose <=> dTDP-4-oxo-6-deoxy-D-glucose + H2O (R06513, EC 4.2.1.46). Catalysed by dTDP-glucose 4,6-dehydratase: rfbB (MAK48_19535).
  1D-myo-Inositol 3-phosphate <=> myo-Inositol. 1D-myo-Inositol 3-phosphate + H2O <=> myo-Inositol + Orthophosphate (R01187, EC 3.1.3.25). Catalysed by myo-inositol-1(or 4)-monophosphatase: suhB (MAK48_07975).
  Agmatine <=> Putrescine. Agmatine + H2O <=> Putrescine + Urea (R01157, EC 3.5.3.11). Catalysed by agmatinase: speB (MAK48_19365).
  Sulfate <=> Adenylyl sulfate. ATP + Sulfate <=> Diphosphate + Adenylyl sulfate (R00529, EC 2.7.7.4). Catalysed by sulfate adenylyltransferase: sat (MAK48_05925), sat (MAK48_08440).
  Adenylyl sulfate <=> 3'-Phosphoadenylyl sulfate. ATP + Adenylyl sulfate <=> ADP + 3'-Phosphoadenylyl sulfate (R00509, EC 2.7.1.25). Catalysed by adenylylsulfate kinase: cysC (MAK48_05920), cysC (MAK48_08445).
  Sulfite <=> Hydrogen sulfide. Hydrogen sulfide + 3 NADP+ + 3 H2O <=> Sulfite + 3 NADPH + 3 H+ (R00858, EC 1.8.1.2). Catalysed by sulfite reductase (NADPH) hemoprotein beta-component: cysI (MAK48_17260).
  (R)-2-Methylmalate <=> 2-Methylmaleate. (R)-2-Methylmalate <=> 2-Methylmaleate + H2O (R03896, EC 4.2.1.35). Catalysed by 3-isopropylmalate/(R)-2-methylmalate dehydratase small subunit: leuD (MAK48_14470).
  2-Methylmaleate <=> D-erythro-3-Methylmalate. 2-Methylmaleate + H2O <=> D-erythro-3-Methylmalate (R03898, EC 4.2.1.35). Catalysed by 3-isopropylmalate/(R)-2-methylmalate dehydratase small subunit: leuD.
  D-erythro-3-Methylmalate <=> 2-Oxobutanoate. 2-Oxobutanoate + CO2 + NADH + H+ <=> D-erythro-3-Methylmalate + NAD+ (R00994, EC 1.1.1.85). Catalysed by 3-isopropylmalate dehydrogenase: leuB (MAK48_14480).
  Octanoyl-[acp] <=> [Glycine cleavage system H]-N6-octanoyl-L-lysine. Octanoyl-[acp] + Glycine cleavage system H <=> [Glycine cleavage system H]-N6-octanoyl-L-lysine + Acyl-carrier protein (R12428, EC 2.3.1.181). Catalysed by lipoyl(octanoyl) transferase: lipM (MAK48_12460).
  3-Phosphonooxypyruvate <=> O-Phospho-L-serine. O-Phospho-L-serine + 2-Oxoglutarate <=> 3-Phosphonooxypyruvate + L-Glutamate (R04173, EC 2.6.1.52). Catalysed by phosphoserine aminotransferase: serC.
  Phenylpyruvate <=> L-Phenylalanine. L-Phenylalanine + 2-Oxoglutarate <=> Phenylpyruvate + L-Glutamate (R00694, EC 2.6.1.1, 2.6.1.9). Catalysed by aspartate aminotransferase: aspB; histidinol-phosphate aminotransferase: hisC.
  alpha-D-Glucose 6-phosphate <=> D-Glucose 1-phosphate. D-Glucose 1-phosphate <=> alpha-D-Glucose 6-phosphate (R00959, EC 5.4.2.2). Catalysed by phosphoglucomutase: pgcA (MAK48_05110).
  alpha-Isopropylmalate <=> 2-Isopropylmaleate + H2O (R03968, EC 4.2.1.33). Catalysed by 3-isopropylmalate/(R)-2-methylmalate dehydratase small subunit: leuD.
  (2R,3S)-3-Isopropylmalate <=> 2-Isopropylmaleate + H2O (R04001, EC 4.2.1.33). Catalysed by 3-isopropylmalate/(R)-2-methylmalate dehydratase small subunit: leuD.
  (2R,3S)-3-Isopropylmalate <=> (2S)-2-Isopropyl-3-oxosuccinate. (2R,3S)-3-Isopropylmalate + NAD+ <=> (2S)-2-Isopropyl-3-oxosuccinate + NADH + H+ (R04426, EC 1.1.1.85). Catalysed by 3-isopropylmalate dehydrogenase: leuB.
  3-Dehydro-D-glucose 6-phosphate <=> Kanosamine 6-phosphate. Kanosamine 6-phosphate + 2-Oxoglutarate <=> 3-Dehydro-D-glucose 6-phosphate + L-Glutamate (R10698, EC 2.6.1.104). Catalysed by 3-dehydro-glucose-6-phosphate---glutamate transaminase: ntdA (MAK48_05740).
  Nitrate <=> Nitrite. Nitrate + Hydroquinone <=> Nitrite + Quinone + H2O (R09497, EC 1.7.5.1). Catalysed by nitrate reductase gamma subunit: narI.
  Starch <=> D-Glucose 1-phosphate. Starch + Orthophosphate <=> Amylose + D-Glucose 1-phosphate (R02111, EC 2.4.1.1). Catalysed by pullulanase: pulA (MAK48_15325).
  D-Glucose 1-phosphate <=> D-Glucose 6-phosphate (R08639, EC 5.4.2.2). Catalysed by phosphoglucomutase: pgcA.
  Hexadecanoic acid <=> Palmitoyl-CoA. ATP + Hexadecanoic acid + CoA <=> AMP + Palmitoyl-CoA + Diphosphate (R01280, EC 6.2.1.3). Catalysed by long-chain-fatty-acid---CoA ligase: lcfB (MAK48_05600), lcfA (MAK48_14625).
  D-Ribose 5-phosphate + D-Glyceraldehyde 3-phosphate + L-Glutamine <=> Pyridoxal phosphate. D-Ribose 5-phosphate + D-Glyceraldehyde 3-phosphate + L-Glutamine <=> Pyridoxal phosphate + L-Glutamate + 3 H2O + Orthophosphate (R10089, EC 4.3.3.6). Catalysed by pyridoxal 5'-phosphate synthase pdxS subunit: pdxS (MAK48_00080); pyridoxal 5'-phosphate synthase pdxT subunit: pdxT (MAK48_00085).
  2-Oxoadipate <=> Glutaryl-CoA. 2-Oxoadipate + CoA + NAD+ <=> Glutaryl-CoA + CO2 + NADH + H+ (R01933, EC 1.2.1.-). Catalysed by dihydrolipoyl dehydrogenase: acoL, lpdA; 2-oxoglutarate dehydrogenase E2 component (dihydrolipoamide succinyltransferase): odhB.
  Malonyl-[acyl-carrier protein] + Hexadecanoyl-[acp] <=> 3-Oxostearoyl-[acp]. Hexadecanoyl-[acp] + Malonyl-[acyl-carrier protein] <=> 3-Oxostearoyl-[acp] + Acyl-carrier protein + CO2 (R07762, EC 2.3.1.179). Catalysed by 3-oxoacyl-[acyl-carrier-protein] synthase II: fabF.
  (2E)-Octadecenoyl-[acp] <=> Octadecanoyl-[acyl-carrier protein]. (2E)-Octadecenoyl-[acp] + NADH + H+ <=> Octadecanoyl-[acyl-carrier protein] + NAD+ (R07765, EC 1.3.1.9). Catalysed by enoyl-[acyl-carrier protein] reductase I: fabI.
  Octanoic acid <=> [Lipoyl-carrier protein E2]-N6-octanoyl-L-lysine. ATP + Octanoic acid + Lipoyl-carrier protein E2 <=> [Lipoyl-carrier protein E2]-N6-octanoyl-L-lysine + AMP + Diphosphate (R12429, EC 6.3.1.20). Catalysed by lipoate---protein ligase: lplJ (MAK48_05590).
  Propanoyl-CoA <=> Propanoyl phosphate. Propanoyl-CoA + Orthophosphate <=> Propanoyl phosphate + CoA (R00921, EC 2.3.1.8). Catalysed by phosphate acetyltransferase: pta.
  Propanoyl-CoA <=> Enzyme N6-(S-propyldihydrolipoyl)lysine. Propanoyl-CoA + Enzyme N6-(dihydrolipoyl)lysine <=> CoA + Enzyme N6-(S-propyldihydrolipoyl)lysine (R10998, EC 2.3.1.168). Catalysed by 2-oxoisovalerate dehydrogenase E2 component (dihydrolipoyl transacylase): bfmBB.
  Fumarate <=> L-Aspartate. L-Aspartate <=> Fumarate + Ammonia (R00490, EC 4.3.1.1). Catalysed by aspartate ammonia-lyase: aspA (MAK48_11960).
  L-Glutamate <=> L-Glutamine. L-Glutamine + H2O <=> L-Glutamate + Ammonia (R00256, EC 3.5.1.2). Catalysed by phosphoribosylformylglycinamidine synthase subunit PurQ / glutaminase: purQ.
  L-Glutamate <=> D-Glutamate (R00260, EC 5.1.1.3). Catalysed by glutamate racemase: murI (MAK48_13680), racE (MAK48_14545).
  2-Oxoglutarate <=> L-Glutamate. 2 L-Glutamate + NADP+ <=> L-Glutamine + 2-Oxoglutarate + NADPH + H+ (R00114, EC 1.4.1.13). Catalysed by glutamate synthase (NADPH) large chain: gltB.
  (4R)-4-Hydroxy-2-oxoglutarate <=> L-erythro-4-Hydroxyglutamate. L-erythro-4-Hydroxyglutamate + 2-Oxoglutarate <=> (4R)-4-Hydroxy-2-oxoglutarate + L-Glutamate (R05052, EC 2.6.1.1). Catalysed by aspartate aminotransferase: aspB.
  (4R)-4-Hydroxy-2-oxoglutarate <=> L-erythro-4-Hydroxyglutamate. D-Aspartate + (4R)-4-Hydroxy-2-oxoglutarate <=> Oxaloacetate + L-erythro-4-Hydroxyglutamate (R05053, EC 2.6.1.21). Catalysed by D-alanine transaminase: dat (MAK48_05285).
  Glyoxylate <=> Glycolate. Glycolate + Acceptor <=> Glyoxylate + Reduced acceptor (R00476, EC 1.1.99.14). Catalysed by glycolate dehydrogenase FAD-linked subunit: glcD.
  Pyruvate <=> Acetyl-CoA. Pyruvate + CoA + NAD+ <=> Acetyl-CoA + CO2 + NADH + H+ (R00209, EC 1.2.1.104). Catalysed by pyruvate dehydrogenase E1 component subunit beta: pdhB (MAK48_07930); dihydrolipoyl dehydrogenase: acoL, lpdA; pyruvate dehydrogenase E2 component (dihydrolipoyllysine-residue acetyltransferase): acoC (MAK48_04395), pdhC (MAK48_07935).
  Pyruvate <=> L-Cysteine. L-Cysteine + H2O <=> Hydrogen sulfide + Pyruvate + Ammonia (R00782, EC 4.4.1.13). Catalysed by cysteine-S-conjugate beta-lyase: metC; cysteine-S-conjugate beta-lyase: patB.
  L-Cystine <=> Thiocysteine. L-Cystine + H2O <=> Pyruvate + Ammonia + Thiocysteine (R02408, EC 4.4.1.13). Catalysed by cysteine-S-conjugate beta-lyase: metC; cysteine-S-conjugate beta-lyase: patB.
  L-Cysteate <=> 3-Sulfopyruvate. L-Cysteate + 2-Oxoglutarate <=> 3-Sulfopyruvate + L-Glutamate (R02433, EC 2.6.1.1). Catalysed by aspartate aminotransferase: aspB.
  Pyruvate <=> D-Alanine. D-Alanine + 2-Oxoglutarate <=> Pyruvate + D-Glutamate (R01148, EC 2.6.1.21). Catalysed by D-alanine transaminase: dat.
  D-Alanine <=> O-D-Alanyl-poly(ribitol phosphate). ATP + D-Alanine + Poly(ribitol phosphate) <=> AMP + Diphosphate + O-D-Alanyl-poly(ribitol phosphate) (R02718, EC 6.1.1.13). Catalysed by D-alanine--poly(phosphoribitol) ligase subunit 1: dltA (MAK48_19890); D-alanine--poly(phosphoribitol) ligase subunit 2: dltC (MAK48_19900).
  Pyruvate <=> D-Alanine. D-Amino acid + Pyruvate <=> 2-Oxo acid + D-Alanine (R01344, EC 2.6.1.21). Catalysed by D-alanine transaminase: dat.
  3-Sulfinylpyruvate <=> 3-Sulfino-L-alanine. 3-Sulfino-L-alanine + 2-Oxoglutarate <=> 3-Sulfinylpyruvate + L-Glutamate (R02619, EC 2.6.1.1). Catalysed by aspartate aminotransferase: aspB.
  Mercaptopyruvate <=> L-Cysteine. L-Cysteine + 2-Oxoglutarate <=> Mercaptopyruvate + Glutamate (R00896, EC 2.6.1.1). Catalysed by aspartate aminotransferase: aspB.
  Phosphoenolpyruvate <=> Pyruvate. Nucleoside triphosphate + Pyruvate <=> NDP + Phosphoenolpyruvate (R02320, EC 2.7.1.40). Catalysed by pyruvate kinase: pyk.
  2-Oxoglutarate <=> Succinyl-CoA. 2-Oxoglutarate + CoA + NAD+ <=> Succinyl-CoA + CO2 + NADH + H+ (R08549, EC 1.2.1.105). Catalysed by 2-oxoglutarate dehydrogenase E1 component: sucA; dihydrolipoyl dehydrogenase: acoL, lpdA; 2-oxoglutarate dehydrogenase E2 component (dihydrolipoamide succinyltransferase): odhB.
  D-Glutamate <=> D-Glutamine. D-Glutamine + H2O <=> D-Glutamate + Ammonia (R01579, EC 3.5.1.2). Catalysed by phosphoribosylformylglycinamidine synthase subunit PurQ / glutaminase: purQ.
  2-Hydroxy-6-oxoocta-2,4,7-trienoate <=> 3-Vinylcatechol. 3-Vinylcatechol + Oxygen <=> 2-Hydroxy-6-oxoocta-2,4,7-trienoate (R05404, EC 1.13.11.2). Catalysed by catechol 2,3-dioxygenase: catE.
  2-Methylpropanoyl-CoA <=> 2-Methylprop-2-enoyl-CoA. 2-Methylpropanoyl-CoA + Acceptor <=> 2-Methylprop-2-enoyl-CoA + Reduced acceptor (R02661, EC 1.3.8.1). Catalysed by butyryl-CoA dehydrogenase: acdA.
  (S)-Methylmalonate semialdehyde <=> Propanoyl-CoA. (S)-Methylmalonate semialdehyde + CoA + NAD+ <=> Propanoyl-CoA + CO2 + NADH + H+ (R00935, EC 1.2.1.27). Catalysed by malonate-semialdehyde dehydrogenase (acetylating) / methylmalonate-semialdehyde dehydrogenase: iolA.
  2-Methylpropanoyl-CoA <=> [Dihydrolipoyllysine-residue (2-methylpropanoyl)transferase] S-(2-methylpropanoyl)dihydrolipoyllysine. 2-Methylpropanoyl-CoA + Enzyme N6-(dihydrolipoyl)lysine <=> CoA + [Dihydrolipoyllysine-residue (2-methylpropanoyl)transferase] S-(2-methylpropanoyl)dihydrolipoyllysine (R02662, EC 2.3.1.168). Catalysed by 2-oxoisovalerate dehydrogenase E2 component (dihydrolipoyl transacylase): bfmBB.
  D-Phenylalanine <=> Phenylpyruvate. D-Phenylalanine + 2-Oxoglutarate <=> Phenylpyruvate + D-Glutamate (R01582, EC 2.6.1.21). Catalysed by D-alanine transaminase: dat.
  Itaconate <=> Itaconyl-CoA. ATP + Itaconate + CoA <=> ADP + Orthophosphate + Itaconyl-CoA (R02404, EC 6.2.1.5). Catalysed by succinyl-CoA synthetase alpha subunit: sucD; succinyl-CoA synthetase beta subunit: sucC.
  2-Deoxy-5-keto-D-gluconic acid 6-phosphate <=> 2-Deoxy-5-keto-D-gluconic acid. 2-Deoxy-5-keto-D-gluconic acid + ATP <=> 2-Deoxy-5-keto-D-gluconic acid 6-phosphate + ADP (R05661, EC 2.7.1.92). Catalysed by 5-dehydro-2-deoxygluconokinase: iolC (MAK48_20505).
  D-Ribulose 5-phosphate <=> D-Ribulose. ATP + D-Ribulose <=> ADP + D-Ribulose 5-phosphate (R01526, EC 2.7.1.16). Catalysed by L-ribulokinase: araB (MAK48_14750).

Name of this pathway: Metabolic pathways - Bacillus sp. Man122
KEGG pathway bacm01100
